Cholesterol degradation in an organism or community that the file does not name
Subsystem of SRR9274917.asm1 (Gibbons-Lab/2021_microbiome_course_data), a genome-scale metabolic model of an organism or community that the file does not name. It holds 29 reactions and 2 genes.
The model file names no subsystems; reactions are grouped by the subsystem or pathway that their identifiers have in BiGG, VMH, KEGG or MetaCyc, so a group may be only a fragment of its pathway.

- Chsterol c + NAD+ => Cholest-4-en-3-one + H+ + NADH in the cytosol. MNXR19104, encoded by k141_21_49.
- Cholest-4-en-3-one + NADH + O2 => H+ + H2O + 26-Hydroxycholest-4-en-3-one + NAD+ in the cytosol. MNXR19061, no gene assigned.
- 26-Hydroxycholest-4-en-3-one + NAD+ => H+ + NADH + 26-Oxocholest-4-en-3-one in the cytosol. CYP2, no gene assigned.
- H+ + NADH + O2 + 26-Oxocholest-4-en-3-one => 26-Carboxycholest-4-en-3-one + H2O + NAD+ in the cytosol. CYP3, no gene assigned.
- ATP + 26-Carboxycholest-4-en-3-one + CoA + 3 H+ => ADP + CoA-cholest-4-en-3-one C8 side chain + Phosphate in the cytosol. MNXR86378, no gene assigned.
- CoA-cholest-4-en-3-one C8 side chain + FAD => CoA-24-ene-cholest-4-en-3-one C8 side chain + FADH2 in the cytosol. MNXR87732, no gene assigned.
- CoA-24-ene-cholest-4-en-3-one C8 side chain + H2O <=> CoA-24-hydroxy-cholest-4-en-3-one C8 side chain in the cytosol. ECHA191, no gene assigned.
- CoA-24-hydroxy-cholest-4-en-3-one C8 side chain + NAD+ => H+ + NADH + CoA-24-one-cholest-4-en-3-one C8 side chain in the cytosol. FADB2, no gene assigned.
- CoA + CoA-24-one-cholest-4-en-3-one C8 side chain => CoA-cholest-4-en-3-one C5 side chain + Propanoyl-CoA in the cytosol. MNXR76950, no gene assigned.
- CoA-cholest-4-en-3-one C5 side chain + FAD => CoA-22-ene-cholest-4-en-3-one C5 side chain + FADH2 in the cytosol. MNXR87732, no gene assigned.
- CoA-22-ene-cholest-4-en-3-one C5 side chain + H2O <=> CoA-22-hydroxy-cholest-4-en-3-one C5 side chain in the cytosol. ECHA192, no gene assigned.
- CoA-22-hydroxy-cholest-4-en-3-one C5 side chain + NAD+ => H+ + NADH + CoA-22-one-cholest-4-en-3-one C5 side chain in the cytosol. FADB3, no gene assigned.
- CoA + CoA-22-one-cholest-4-en-3-one C5 side chain => Acetyl-CoA + CoA-cholest-4-en-3-one C3 side chain in the cytosol. MNXR22325, no gene assigned.
- CoA-cholest-4-en-3-one C3 side chain + FAD + H+ => CoA-20-ene-cholest-4-en-3-one C5 side chain + FADH2 in the cytosol. MNXR87738, no gene assigned.
- CoA-20-ene-cholest-4-en-3-one C5 side chain + H2O <=> CoA-20-hydroxy-cholest-4-en-3-one C5 side chain in the cytosol. ECHA193, no gene assigned.
- CoA-20-hydroxy-cholest-4-en-3-one C5 side chain => Androst-4-ene-3,17-dione + 4 H+ + Propanoyl-CoA in the cytosol. MNXR76960, no gene assigned.
- Androst-4-ene-3,17-dione + NAD+ => Androsta-1,4-diene-3,17-dione + H+ + NADH in the cytosol. MNXR85993, no gene assigned.
- Androsta-1,4-diene-3,17-dione + H+ + NADH + O2 => 9alpha-Hydroxyandrosta-1,4-diene-3,17-dione + H2O + NAD+ in the cytosol. R09860, no gene assigned.
- 9alpha-Hydroxyandrosta-1,4-diene-3,17-dione => Secophenol in the cytosol. MNXR19078, no gene assigned.
- Secophenol + Reduced FMN + O2 => 3,4-Dihydroxy-9,10-secoandrosta-1,3,5(10)-triene-9,17-dione + FMN C17H19N4O9P + H2O in the cytosol. MNXR75761, no gene assigned.
- 3,4-Dihydroxy-9,10-secoandrosta-1,3,5(10)-triene-9,17-dione + O2 => 9,10-disecoandrosta-1(10),2-dien-4-oate in the cytosol. R04597, no gene assigned.
- 9,10-disecoandrosta-1(10),2-dien-4-oate + H2O => (2Z,4Z)-2-Hydroxyhexa-2,4-dienoic acid + 3-[(3aS,4S,7aS)-7a-Methyl-1,5-dioxo-octahydro-1H-inden-4-yl]propanoic acid in the cytosol. MNXR76953, no gene assigned.
- H2O + (2Z,4Z)-2-Hydroxyhexa-2,4-dienoic acid => 4-Hydroxy-2-oxohexanoic acid + H+ in the cytosol. R09960, no gene assigned.
- ATP + CoA + 3 H+ + 3-[(3aS,4S,7aS)-7a-Methyl-1,5-dioxo-octahydro-1H-inden-4-yl]propanoic acid => AMP + 3-[(3aS,4S,7aS)-7a-Methyl-1,5-dioxo-octahydro-1H-inden-4-yl]propanoyl-CoA; + Diphosphate in the cytosol. MNXR22341, encoded by k141_54_7.
- H+ + 3-[(3aS,4S,7aS)-7a-Methyl-1,5-dioxo-octahydro-1H-inden-4-yl]propanoyl-CoA; + NADH => 5-hydroxy-3-[(3aS,4S,5R,7aS)-7a-methyl-1,5-dioxo-octahydro-1H-inden-4-yl]propanoyl-CoA + NAD+ in the cytosol. HIPB, no gene assigned.
- 5-hydroxy-3-[(3aS,4S,5R,7aS)-7a-methyl-1,5-dioxo-octahydro-1H-inden-4-yl]propanoyl-CoA + FAD => FADH2 + (2E)-3-[(3aS,4S,5R,7aS)-5-hydroxy-7a-methyl-1-oxo-octahydro-1H-inden-4-yl]prop-2-enoyl-CoA in the cytosol. MNXR87739, no gene assigned.
- H2O + (2E)-3-[(3aS,4S,5R,7aS)-5-hydroxy-7a-methyl-1-oxo-octahydro-1H-inden-4-yl]prop-2-enoyl-CoA => 3-[(3aS,4S,5R,7aS)-5-hydroxy-7a-methyl-1-oxo-octahydro-1H-inden-4-yl]-3-hydroxypropanoyl-CoA in the cytosol. MNXR84970, no gene assigned.
- 3-[(3aS,4S,5R,7aS)-5-hydroxy-7a-methyl-1-oxo-octahydro-1H-inden-4-yl]-3-hydroxypropanoyl-CoA + NAD+ => H+ + 3-[(3aS,4S,5R,7aS)-5-hydroxy-7a-methyl-1-oxo-octahydro-1H-inden-4-yl]-3-oxopropanoyl-CoA + NADH in the cytosol. MNXR22345, no gene assigned.
- H2O + 3-[(3aS,4S,5R,7aS)-5-hydroxy-7a-methyl-1-oxo-octahydro-1H-inden-4-yl]-3-oxopropanoyl-CoA => Acetyl-CoA + 3-[(3aS,4S,5R,7aS)-5-hydroxy-7a-methyl-1-oxo-octahydro-1H-indene-4-carboxylate in the cytosol. HIAA, no gene assigned.